One subsystem of AGORA2 Escherichia coli H489, a genome-scale metabolic model of Escherichia coli H489, version 2.01: 18 reactions and 39 genes.

reaction | equation | compartment | EC | gene rule | PMID
2-Hydroxy-3-oxoadipate glyoxylate-lyase (carboxylating) | 2-Hydroxy-3-oxoadipate + Carbon dioxide ⇌ 2-Oxoglutarate + glyoxylate + proton | cytosol | - | ERGG_RS12745 | -
Glyoxylate Oxidase | glyoxylate + Water + Nicotinamide adenine dinucleotide → 2 proton + Nicotinamide adenine dinucleotide - reduced + oxalate(2-) | cytosol | - | WP_001075690.1 or WP_000153502.1 or WP_071777032.1 or WP_001300944.1 or WP_000138606.1 or WP_000115936.1 | -
Glyoxylate synthase, reversible | Coenzyme A + proton + L-malate ⇌ Acetyl-CoA + glyoxylate + Water | cytosol | 2.3.3.9 | 656404.3.2712_45.peg or 656404.3.3109_44.peg | -
Formate Dehydrogenase | Formate + Nicotinamide adenine dinucleotide → Carbon dioxide + Nicotinamide adenine dinucleotide - reduced | cytosol | 1.2.1.2 | ERGG_RS16695 or (ERGG_RS16710 or ERGG_RS16705) or ERGG_RS16700 or ERGG_RS16565 or (ERGG_RS02245 or ERGG_RS02250) or ERGG_RS02235 or ERGG_RS02240 or ERGG_RS02255 | -
Glycolaldehyde dehydrogenase | glycolaldehyde + Water + Nicotinamide adenine dinucleotide ⇌ glycolate + 2 proton + Nicotinamide adenine dinucleotide - reduced | cytosol | 1.2.1.21 | ERGG_RS16915 | -
Glycolate oxidase | glycolate + O2 → glyoxylate + Hydrogen peroxide | cytosol | 1.1.3.15 | ERGG_RS09870 and unknown gene | -
Glycolate oxidase | glycolate + Ubiquinone-8 → glyoxylate + Ubiquinol-8 | cytosol | 1.1.3.15 | ERGG_RS09865 and ERGG_RS09870 and ERGG_RS09860 | -
Glycolate oxidase | glycolate + Menaquinone 8 → glyoxylate + Menaquinol 8 | cytosol | 1.1.3.15 | ERGG_RS09860 and ERGG_RS09870 and ERGG_RS09865 | -
Glycolate oxidase | 2-Demethylmenaquinone 8 + glycolate → 2-Demethylmenaquinol 8 + glyoxylate | cytosol | 1.1.3.15 | ERGG_RS09865 and ERGG_RS09860 and ERGG_RS09870 | -
hydroxypyruvate isomerase | 3-hydroxypyruvate ⇌ 2-Hydroxy-3-oxopropanoate | cytosol | 5.3.1.22 | ERGG_RS21300 or WP_000943544.1 or ERGG_RS08565 | -
tartronate semialdehyde reductase irreversible | 2-Hydroxy-3-oxopropanoate + proton + Nicotinamide adenine dinucleotide - reduced → D-glycerate + Nicotinamide adenine dinucleotide | cytosol | - | (WP_024186273.1 or ERGG_RS21295 or WP_000765843.1 or ERGG_RS10560) or (WP_000765843.1 or ERGG_RS10560 or ERGG_RS21295 or WP_024186273.1) | -
Glycerate Kinase | ATP + D-glycerate → D-Glycerate 2-phosphate + ADP + proton | cytosol | 2.7.1.165, 2.7.1.31 | ERGG_RS15970 or WP_000789751.1 or ERGG_RS12060 | -
(R,R)-tartrate carboxy-lyase (D-glycerate-forming) | proton + L-tartrate ⇌ Carbon dioxide + D-glycerate | cytosol | 4.1.1.73 | ERGG_RS15160 and ERGG_RS15160 | -
tartronate semialdehyde reductase, NADP | 2-Hydroxy-3-oxopropanoate + proton + Nicotinamide adenine dinucleotide phosphate - reduced ⇌ D-glycerate + Nicotinamide adenine dinucleotide phosphate | cytosol | 1.1.1.60 | (WP_024186273.1 or ERGG_RS21295 or WP_000765843.1 or ERGG_RS10560) or (WP_024186273.1 or ERGG_RS21295 or WP_000765843.1 or ERGG_RS10560) | -
lacaldehyde reductase (S-propane-1,2-diol forming) | proton + (S)-lactaldehyde + Nicotinamide adenine dinucleotide - reduced ⇌ (S)-propane-1,2-diol + Nicotinamide adenine dinucleotide | cytosol | 1.1.1.77 | (WP_000013582.1 or ERGG_RS08840) or (ERGG_RS08840 or WP_000013582.1) | -
Phosphoglycolate Phosphatase | 2-phosphonatoglycolate(3-) + Water → glycolate + hydrogenphosphate | cytosol | 3.1.3.18 | ERGG_RS03775 or WP_001031729.1 | -
tartrate dehydrogenase | Nicotinamide adenine dinucleotide + L-tartrate ⇌ proton + Nicotinamide adenine dinucleotide - reduced + Oxaloglycolate | cytosol | 1.1.1.93 | (ERGG_RS15160 and ERGG_RS15160) or (ERGG_RS15160 or WP_000978489.1) | -
meso-Tartaric acid:NAD+ oxidoreductase | Nicotinamide adenine dinucleotide + meso-Tartrate ⇌ proton + Nicotinamide adenine dinucleotide - reduced + Oxaloglycolate | cytosol | 1.1.1.93 | (ERGG_RS15160 and ERGG_RS15160) or (ERGG_RS15160 or WP_000978489.1) | -

Genes: ERGG_RS12745, ERGG_RS16695, ERGG_RS16710, ERGG_RS16705, ERGG_RS16700, ERGG_RS16565, ERGG_RS02245, ERGG_RS02250, ERGG_RS02235, ERGG_RS02240, ERGG_RS02255, ERGG_RS16915, WP_001075690.1, WP_000153502.1, WP_071777032.1, WP_001300944.1, WP_000138606.1, WP_000115936.1, 656404.3.2712_45.peg, 656404.3.3109_44.peg, ERGG_RS15970, WP_000789751.1, ERGG_RS12060, ERGG_RS09870, ERGG_RS09865, ERGG_RS09860, ERGG_RS21300, WP_000943544.1, ERGG_RS08565, WP_000013582.1, ERGG_RS08840, ERGG_RS03775, WP_001031729.1, ERGG_RS15160, WP_000978489.1, WP_024186273.1, ERGG_RS21295, WP_000765843.1, ERGG_RS10560

Subsystem: Glyoxylate and dicarboxylate metabolism